Carbon metabolism - Flavobacterium azooxidireducens
KEGG pathway faz01200
Organism: Flavobacterium azooxidireducens (Prokaryotes > Bacteria > Bacteroidota > Flavobacterium)
The steps and any description are KEGG's general ones. This genome's genes are matched to them by orthology.
Class: Pathway map

Carbon metabolism is the most basic aspect of life. This map presents an overall view of central carbon metabolism, where the number of carbons is shown for each compound denoted by a circle, excluding a cofactor (CoA, CoM, THF, or THMPT) that is replaced by an asterisk. The map contains carbon utilization pathways of glycolysis (map00010), pentose phosphate pathway (map00030), and citrate cycle (map00020), and six known carbon fixation pathways (map00710 and map00720) as well as some pathways of methane metabolism (map00680). The six carbon fixation pathways are: (1) reductive pentose phosphate cycle (Calvin cycle) in plants and cyanobacteria that perform oxygenic photosynthesis, (2) reductive citrate cycle in photosynthetic green sulfur bacteria and some chemolithoautotrophs, (3) 3-hydroxypropionate bi-cycle in photosynthetic green nonsulfur bacteria, two variants of 4-hydroxybutyrate pathways in Crenarchaeota called (4) hydroxypropionate-hydroxybutyrate cycle and (5) dicarboxylate-hydroxybutyrate cycle, and (6) reductive acetyl-CoA pathway in methanogenic bacteria.

## Glycolysis, core module involving three-carbon compounds (module M00002, complete in this genome)
Step 1: Glycerone phosphate <=> D-Glyceraldehyde 3-phosphate. D-Glyceraldehyde 3-phosphate <=> Glycerone phosphate (R01015, EC 5.3.1.1). Catalysed by triosephosphate isomerase (TIM): tpiA (M0M57_01445).
Step 2: D-Glyceraldehyde 3-phosphate <=> 3-Phospho-D-glyceroyl phosphate. D-Glyceraldehyde 3-phosphate + Orthophosphate + NAD+ <=> 3-Phospho-D-glyceroyl phosphate + NADH + H+ (R01061, EC 1.2.1.12). Catalysed by glyceraldehyde 3-phosphate dehydrogenase (phosphorylating): M0M57_00090, gap (M0M57_10895), gap (M0M57_16105).
Step 3: 3-Phospho-D-glyceroyl phosphate <=> 3-Phospho-D-glycerate. ATP + 3-Phospho-D-glycerate <=> ADP + 3-Phospho-D-glyceroyl phosphate (R01512, EC 2.7.2.3). Catalysed by phosphoglycerate kinase: M0M57_06435.
Step 4: 3-Phospho-D-glycerate <=> 2-Phospho-D-glycerate. 2-Phospho-D-glycerate <=> 3-Phospho-D-glycerate (R01518, EC 5.4.2.12). Catalysed by 2,3-bisphosphoglycerate-independent phosphoglycerate mutase: gpmI (M0M57_03920).
Step 5: 2-Phospho-D-glycerate <=> Phosphoenolpyruvate. 2-Phospho-D-glycerate <=> Phosphoenolpyruvate + H2O (R00658, EC 4.2.1.11). Catalysed by enolase 1/2/3: eno (M0M57_10050).
Step 6: Phosphoenolpyruvate => Pyruvate. ATP + Pyruvate <=> ADP + Phosphoenolpyruvate (R00200, EC 2.7.1.40). Catalysed by pyruvate kinase: pyk (M0M57_05715).

## Pentose phosphate pathway, non-oxidative phase, fructose-6P => ribose-5P (module M00007, complete in this genome)
Step 1: D-Fructose 6-phosphate + D-Glyceraldehyde 3-phosphate <=> D-Erythrose 4-phosphate + D-Xylulose 5-phosphate (R01067, EC 2.2.1.1). Catalysed by transketolase: M0M57_13200, M0M57_13205.
Step 2: D-Erythrose 4-phosphate + D-Fructose 6-phosphate <=> Sedoheptulose 7-phosphate + D-Glyceraldehyde 3-phosphate. Sedoheptulose 7-phosphate + D-Glyceraldehyde 3-phosphate <=> D-Erythrose 4-phosphate + D-Fructose 6-phosphate (R08575, EC 2.2.1.2). Catalysed by transaldolase: fsa (M0M57_16405).
Step 3: Sedoheptulose 7-phosphate + D-Glyceraldehyde 3-phosphate <=> D-Ribose 5-phosphate + D-Xylulose 5-phosphate (R01641, EC 2.2.1.1). Catalysed by transketolase: M0M57_13200, M0M57_13205.
Step 4: D-Xylulose 5-phosphate <=> D-Ribulose 5-phosphate. D-Ribulose 5-phosphate <=> D-Xylulose 5-phosphate (R01529, EC 5.1.3.1). Catalysed by ribulose-phosphate 3-epimerase: rpe (M0M57_03485).
Step 5: D-Ribulose 5-phosphate <=> D-Ribose 5-phosphate. D-Ribose 5-phosphate <=> D-Ribulose 5-phosphate (R01056, EC 5.3.1.6). Catalysed by ribose 5-phosphate isomerase B: rpiB (M0M57_06625).

## Glycine cleavage system (module M00621, complete in this genome)
Step 1: Glycine + Lipoylprotein <=> [Protein]-S8-aminomethyldihydrolipoyllysine + CO2 (R03425, EC 1.4.4.2). Catalysed by glycine cleavage system P protein (glycine dehydrogenase): gcvP (M0M57_09665).
Step 2: [Protein]-S8-aminomethyldihydrolipoyllysine + Tetrahydrofolate <=> Dihydrolipoylprotein + 5,10-Methylenetetrahydrofolate + Ammonia (R04125, EC 2.1.2.10). Catalysed by glycine cleavage system T protein (aminomethyltransferase): gcvT (M0M57_15050).
Step 3: Dihydrolipoylprotein => Lipoylprotein. Dihydrolipoylprotein + NAD+ <=> Lipoylprotein + NADH + H+ (R03815, EC 1.8.1.4). Catalysed by dihydrolipoyl dehydrogenase: lpdA (M0M57_01505), lpdA (M0M57_01540).
Step 4: From the substrate of step 2: Glycine + Tetrahydrofolate => Ammonia + 5,10-Methylenetetrahydrofolate. Glycine + Tetrahydrofolate + NAD+ <=> 5,10-Methylenetetrahydrofolate + Ammonia + CO2 + NADH + H+ (R01221, EC 1.4.1.27). Catalysed by glycine cleavage system P protein (glycine dehydrogenase): gcvP; dihydrolipoyl dehydrogenase: lpdA; glycine cleavage system T protein (aminomethyltransferase): gcvT; glycine cleavage system H protein: gcvH (M0M57_04575).

## Citrate cycle, first carbon oxidation, oxaloacetate => 2-oxoglutarate (module M00010, complete in this genome)
Step 1: Oxaloacetate + Acetyl-CoA <=> Citrate. Citrate + CoA <=> Acetyl-CoA + H2O + Oxaloacetate (R00351, EC 2.3.3.1). Catalysed by citrate synthase: M0M57_10100.
Step 2: Citrate => Isocitrate. Citrate <=> cis-Aconitate + H2O (R01325, EC 4.2.1.3). Catalysed by aconitate hydratase: M0M57_00120. Then: Isocitrate <=> cis-Aconitate + H2O (R01900, EC 4.2.1.3). Catalysed by aconitate hydratase: M0M57_00120. Alternatively: Citrate <=> Isocitrate (R01324, EC 4.2.1.3). Catalysed by aconitate hydratase: M0M57_00120.
Step 3: Isocitrate => 2-Oxoglutarate. Isocitrate + NADP+ <=> Oxalosuccinate + NADPH + H+ (R01899, EC 1.1.1.42). Catalysed by isocitrate dehydrogenase: M0M57_01085. Then: Oxalosuccinate <=> 2-Oxoglutarate + CO2 (R00268, EC 1.1.1.42). Catalysed by isocitrate dehydrogenase: M0M57_01085. Alternatively: Isocitrate + NADP+ <=> 2-Oxoglutarate + CO2 + NADPH + H+ (R00267, EC 1.1.1.42). Catalysed by isocitrate dehydrogenase: M0M57_01085.

## Reductive pentose phosphate cycle (Calvin cycle) (module M00165, partly present)
Step 1: CO2 + D-Ribulose 1,5-bisphosphate => 3-Phospho-D-glycerate. Reaction R00024. No gene is listed for this step.
Step 2: 3-Phospho-D-glycerate <=> 3-Phospho-D-glyceroyl phosphate. Reaction R01512 (M0M57_06435), as in step 3 of module M00002.
Step 3: 3-Phospho-D-glyceroyl phosphate <=> D-Glyceraldehyde 3-phosphate. Reaction R01061 (M0M57_00090, gap), as in step 2 of module M00002.
Step 4: D-Glyceraldehyde 3-phosphate <=> Glycerone phosphate. Reaction R01015 (tpiA), as in step 1 of module M00002.
Step 5: D-Glyceraldehyde 3-phosphate + Glycerone phosphate <=> D-Fructose 1,6-bisphosphate. D-Fructose 1,6-bisphosphate <=> Glycerone phosphate + D-Glyceraldehyde 3-phosphate (R01068, EC 4.1.2.13). Catalysed by fructose-bisphosphate aldolase, class II: fbaA (M0M57_09260).
Step 6: D-Fructose 1,6-bisphosphate => D-Fructose 6-phosphate. D-Fructose 1,6-bisphosphate + H2O <=> D-Fructose 6-phosphate + Orthophosphate (R00762, EC 3.1.3.11). Catalysed by fructose-1,6-bisphosphatase I: fbp (M0M57_07875).
Step 7: D-Fructose 6-phosphate + D-Glyceraldehyde 3-phosphate <=> D-Erythrose 4-phosphate + D-Xylulose 5-phosphate. Reaction R01067 (M0M57_13200, M0M57_13205), as in step 1 of module M00007.
Step 8: D-Erythrose 4-phosphate + Glycerone phosphate => Sedoheptulose 1,7-bisphosphate. Sedoheptulose 1,7-bisphosphate <=> Glycerone phosphate + D-Erythrose 4-phosphate (R01829, EC 4.1.2.13). Catalysed by fructose-bisphosphate aldolase, class II: fbaA.
Step 9: From the product of step 7: D-Erythrose 4-phosphate + D-Fructose 6-phosphate <=> Sedoheptulose 7-phosphate + D-Glyceraldehyde 3-phosphate. Reaction R08575 (fsa), as in step 2 of module M00007.
Step 10: From the product of step 8: Sedoheptulose 1,7-bisphosphate => Sedoheptulose 7-phosphate. Reaction R01845. No gene is listed for this step.
Step 11: Sedoheptulose 7-phosphate + D-Glyceraldehyde 3-phosphate <=> D-Ribose 5-phosphate + D-Xylulose 5-phosphate. Reaction R01641 (M0M57_13200, M0M57_13205), as in step 3 of module M00007.
Step 12: D-Ribose 5-phosphate <=> D-Ribulose 5-phosphate. Reaction R01056 (rpiB), as in step 5 of module M00007.
Step 13: From the product of step 11: D-Xylulose 5-phosphate <=> D-Ribulose 5-phosphate. Reaction R01529 (rpe), as in step 4 of module M00007.
Step 14: D-Ribulose 5-phosphate => D-Ribulose 1,5-bisphosphate. Reaction R01523. No gene is listed for this step.

## Glycolysis (Embden-Meyerhof pathway), glucose => pyruvate (module M00001, partly present)
Step 1: alpha-D-Glucose => alpha-D-Glucose 6-phosphate. Reaction R01786 or R02189 or R09085. No gene is listed for this step.
Step 2: alpha-D-Glucose 6-phosphate <=> D-Fructose 6-phosphate (R13199, EC 5.3.1.9). Catalysed by glucose-6-phosphate isomerase: pgi (M0M57_07215).
Step 3: D-Fructose 6-phosphate => D-Fructose 1,6-bisphosphate. ATP + D-Fructose 6-phosphate <=> ADP + D-Fructose 1,6-bisphosphate (R00756, EC 2.7.1.11). Catalysed by 6-phosphofructokinase 1: pfkA (M0M57_16110).
Step 4: D-Fructose 1,6-bisphosphate <=> Glycerone phosphate + D-Glyceraldehyde 3-phosphate. Reaction R01068 (fbaA), as in step 5 of module M00165.
Step 5: Glycerone phosphate <=> D-Glyceraldehyde 3-phosphate. Reaction R01015 (tpiA), as in step 1 of module M00002.
Step 6: D-Glyceraldehyde 3-phosphate <=> 3-Phospho-D-glyceroyl phosphate. Reaction R01061 (M0M57_00090, gap), as in step 2 of module M00002.
Step 7: 3-Phospho-D-glyceroyl phosphate <=> 3-Phospho-D-glycerate. Reaction R01512 (M0M57_06435), as in step 3 of module M00002.
Step 8: 3-Phospho-D-glycerate <=> 2-Phospho-D-glycerate. Reaction R01518 (gpmI), as in step 4 of module M00002.
Step 9: 2-Phospho-D-glycerate <=> Phosphoenolpyruvate. Reaction R00658 (eno), as in step 5 of module M00002.
Step 10: Phosphoenolpyruvate => Pyruvate. Reaction R00200 (pyk), as in step 6 of module M00002.

## Citrate cycle (TCA cycle, Krebs cycle) (module M00009, partly present)
Step 1: Acetyl-CoA + Oxaloacetate <=> Citrate. Reaction R00351 (M0M57_10100), as in step 1 of module M00010.
Step 2: Citrate => Isocitrate. Reaction R01325 (M0M57_00120), as in step 2 of module M00010. Then: Reaction R01900 (M0M57_00120), as in step 2 of module M00010. Alternatively: Reaction R01324 (M0M57_00120), as in step 2 of module M00010.
Step 3: Isocitrate => 2-Oxoglutarate. Reaction R01899 (M0M57_01085), as in step 3 of module M00010. Then: Reaction R00268 (M0M57_01085), as in step 3 of module M00010. Alternatively: Reaction R00267 (M0M57_01085), as in step 3 of module M00010.
Step 4: 2-Oxoglutarate + Enzyme N6-(lipoyl)lysine => [Dihydrolipoyllysine-residue succinyltransferase] S-succinyldihydrolipoyllysine. 2-Oxoglutarate + Thiamin diphosphate <=> 3-Carboxy-1-hydroxypropyl-ThPP + CO2 (R00621, EC 1.2.4.2). Catalysed by 2-oxoglutarate dehydrogenase E1 component: M0M57_08245. Then: 3-Carboxy-1-hydroxypropyl-ThPP + Enzyme N6-(lipoyl)lysine <=> [Dihydrolipoyllysine-residue succinyltransferase] S-succinyldihydrolipoyllysine + Thiamin diphosphate (R03316, EC 1.2.4.2). Catalysed by 2-oxoglutarate dehydrogenase E1 component: M0M57_08245. Alternatively: 2-Oxoglutarate + Enzyme N6-(lipoyl)lysine <=> [Dihydrolipoyllysine-residue succinyltransferase] S-succinyldihydrolipoyllysine + CO2 (R01700, EC 1.2.4.2). Catalysed by 2-oxoglutarate dehydrogenase E1 component: M0M57_08245.
Step 5: [Dihydrolipoyllysine-residue succinyltransferase] S-succinyldihydrolipoyllysine => Succinyl-CoA + Enzyme N6-(dihydrolipoyl)lysine. Succinyl-CoA + Enzyme N6-(dihydrolipoyl)lysine <=> CoA + [Dihydrolipoyllysine-residue succinyltransferase] S-succinyldihydrolipoyllysine (R02570, EC 2.3.1.61). Catalysed by 2-oxoglutarate dehydrogenase E2 component (dihydrolipoamide succinyltransferase): M0M57_01695, M0M57_02600, odhB (M0M57_08260).
Step 6: Enzyme N6-(dihydrolipoyl)lysine => Enzyme N6-(lipoyl)lysine. Enzyme N6-(dihydrolipoyl)lysine + NAD+ <=> Enzyme N6-(lipoyl)lysine + NADH + H+ (R07618, EC 1.8.1.4). Catalysed by dihydrolipoyl dehydrogenase: lpdA.
Step 7: Succinyl-CoA <=> Succinate. ATP + Succinate + CoA <=> ADP + Orthophosphate + Succinyl-CoA (R00405, EC 6.2.1.5). Catalysed by succinyl-CoA synthetase alpha subunit: sucD (M0M57_15430); succinyl-CoA synthetase beta subunit: sucC (M0M57_00925).
Step 8: Succinate <=> Fumarate. Quinone + Succinate <=> Hydroquinone + Fumarate (R02164, EC 1.3.5.1). Catalysed by succinate dehydrogenase flavoprotein subunit: M0M57_05570; succinate dehydrogenase iron-sulfur subunit: M0M57_05565.
Step 9: Fumarate <=> (S)-Malate. (S)-Malate <=> Fumarate + H2O (R01082, EC 4.2.1.2). Catalysed by fumarate hydratase, class II: fumC (M0M57_13940).
Step 10: (S)-Malate <=> Oxaloacetate. (S)-Malate + NAD+ <=> Oxaloacetate + NADH + H+ (R00342, EC 1.1.1.37). Catalysed by malate dehydrogenase: mdh (M0M57_13115).

## Semi-phosphorylative Entner-Doudoroff pathway, gluconate => glycerate-3P (module M00308, partly present)
Step 1: D-Gluconic acid => 2-Dehydro-3-deoxy-D-gluconate. Reaction R01538. No gene is listed for this step.
Step 2: 2-Dehydro-3-deoxy-D-gluconate => 2-Dehydro-3-deoxy-6-phospho-D-gluconate. ATP + 2-Dehydro-3-deoxy-D-gluconate <=> ADP + 2-Dehydro-3-deoxy-6-phospho-D-gluconate (R01541, EC 2.7.1.45). Catalysed by 2-dehydro-3-deoxygluconokinase: M0M57_14530, M0M57_14535.
Step 3: 2-Dehydro-3-deoxy-6-phospho-D-gluconate <=> D-Glyceraldehyde 3-phosphate + Pyruvate (R05605, EC 4.1.2.14). Catalysed by 2-dehydro-3-deoxyphosphogluconate aldolase / (4S)-4-hydroxy-2-oxoglutarate aldolase: M0M57_14545.
Step 4: D-Glyceraldehyde 3-phosphate <=> 3-Phospho-D-glyceroyl phosphate. Reaction R01061 (M0M57_00090, gap), as in step 2 of module M00002.
Step 5: 3-Phospho-D-glyceroyl phosphate <=> 3-Phospho-D-glycerate. Reaction R01512 (M0M57_06435), as in step 3 of module M00002.

## Propanoyl-CoA metabolism, propanoyl-CoA => succinyl-CoA (module M00741, partly present)
Step 1: Propanoyl-CoA => (S)-Methylmalonyl-CoA. ATP + Propanoyl-CoA + HCO3- <=> ADP + Orthophosphate + (S)-Methylmalonyl-CoA (R01859, EC 6.4.1.3). Catalysed by propionyl-CoA carboxylase beta subunit: M0M57_11400.
Step 2: (S)-Methylmalonyl-CoA => (R)-Methylmalonyl-CoA. (R)-Methylmalonyl-CoA <=> (S)-Methylmalonyl-CoA (R02765, EC 5.1.99.1). Catalysed by methylmalonyl-CoA/ethylmalonyl-CoA epimerase: mce (M0M57_13400), mce (M0M57_15165).
Step 3: (R)-Methylmalonyl-CoA <=> Succinyl-CoA (R00833, EC 5.4.99.2). Catalysed by methylmalonyl-CoA mutase: scpA (M0M57_11020), M0M57_11025.

## Serine biosynthesis, glycerate-3P => serine (module M00020, partly present)
Step 1: 3-Phospho-D-glycerate => 3-Phosphonooxypyruvate. 3-Phospho-D-glycerate + NAD+ <=> 3-Phosphonooxypyruvate + NADH + H+ (R01513, EC 1.1.1.95). Catalysed by D-3-phosphoglycerate dehydrogenase / 2-oxoglutarate reductase: M0M57_13745.
Step 2: 3-Phosphonooxypyruvate => O-Phospho-L-serine. O-Phospho-L-serine + 2-Oxoglutarate <=> 3-Phosphonooxypyruvate + L-Glutamate (R04173, EC 2.6.1.52). Catalysed by phosphoserine aminotransferase: serC (M0M57_13755).
Step 3: O-Phospho-L-serine => L-Serine. Reaction R00582. No gene is listed for this step.

## Further reactions
* Acetyl-CoA => Malonyl-CoA. ATP + Acetyl-CoA + HCO3- <=> ADP + Orthophosphate + Malonyl-CoA (R00742, EC 6.4.1.2). Catalysed by acetyl-CoA carboxylase, biotin carboxylase subunit: accC (M0M57_07580); acetyl-CoA carboxylase carboxyl transferase subunit alpha: M0M57_13225; acetyl-CoA carboxylase carboxyl transferase subunit beta: accD (M0M57_09255); acetyl-CoA carboxylase biotin carboxyl carrier protein: accB (M0M57_07575).
* Crotonoyl-CoA <=> (S)-3-Hydroxybutanoyl-CoA. (S)-3-Hydroxybutanoyl-CoA <=> Crotonoyl-CoA + H2O (R03026, EC 4.2.1.150). Catalysed by short-chain-enoyl-CoA hydratase: M0M57_05795.
* (S)-3-Hydroxybutanoyl-CoA <=> Acetoacetyl-CoA. (S)-3-Hydroxybutanoyl-CoA + NAD+ <=> Acetoacetyl-CoA + NADH + H+ (R01975, EC 1.1.1.35). Catalysed by 3-hydroxyacyl-CoA dehydrogenase: M0M57_12605.
* Acetoacetyl-CoA <=> Acetyl-CoA. 2 Acetyl-CoA <=> CoA + Acetoacetyl-CoA (R00238, EC 2.3.1.9). Catalysed by acetyl-CoA C-acetyltransferase: M0M57_14280.
* (2S)-Ethylmalonyl-CoA <=> (2R)-Ethylmalonyl-CoA (R09979, EC 5.1.99.1). Catalysed by methylmalonyl-CoA/ethylmalonyl-CoA epimerase: mce.
* Pyruvate => Oxaloacetate. ATP + Pyruvate + HCO3- <=> ADP + Orthophosphate + Oxaloacetate (R00344, EC 6.4.1.1). Catalysed by pyruvate carboxylase subunit A: M0M57_11395.
* Hydrogen peroxide => Oxygen. 2 Hydrogen peroxide <=> Oxygen + 2 H2O (R00009, EC 1.11.1.6). Catalysed by catalase: M0M57_02955.
* Glycine => L-Serine. 5,10-Methylenetetrahydrofolate + Glycine + H2O <=> Tetrahydrofolate + L-Serine (R00945, EC 2.1.2.1). Catalysed by glycine hydroxymethyltransferase: M0M57_12865.
* Acetate => Acetyl-CoA. ATP + Acetate + CoA <=> AMP + Diphosphate + Acetyl-CoA (R00235, EC 6.2.1.1). Catalysed by acetyl-CoA synthetase: acs (M0M57_14410).
* 10-Formyltetrahydrofolate => 5,10-Methenyltetrahydrofolate. 5,10-Methenyltetrahydrofolate + H2O <=> 10-Formyltetrahydrofolate + H+ (R01655, EC 3.5.4.9). Catalysed by methylenetetrahydrofolate dehydrogenase (NADP+) / methenyltetrahydrofolate cyclohydrolase: M0M57_10765.
* 5,10-Methenyltetrahydrofolate => 5,10-Methylenetetrahydrofolate. 5,10-Methylenetetrahydrofolate + NADP+ <=> 5,10-Methenyltetrahydrofolate + NADPH (R01220, EC 1.5.1.5). Catalysed by methylenetetrahydrofolate dehydrogenase (NADP+) / methenyltetrahydrofolate cyclohydrolase: M0M57_10765.
* 5,10-Methylenetetrahydrofolate => 5-Methyltetrahydrofolate. 5-Methyltetrahydrofolate + NAD+ <=> 5,10-Methylenetetrahydrofolate + NADH + H+ (R07168, EC 1.5.1.54). Catalysed by methylenetetrahydrofolate reductase (NADH): metF (M0M57_09425).
* Oxaloacetate => Phosphoenolpyruvate. ATP + Oxaloacetate <=> ADP + Phosphoenolpyruvate + CO2 (R00341, EC 4.1.1.49). Catalysed by phosphoenolpyruvate carboxykinase (ATP): pckA (M0M57_01545), pckA (M0M57_08440).
* (S)-Malate <=> Pyruvate + CO2. (S)-Malate + NADP+ <=> Pyruvate + CO2 + NADPH + H+ (R00216, EC 1.1.1.40). Catalysed by malate dehydrogenase (oxaloacetate-decarboxylating)(NADP+): M0M57_04590.
* D-Ribose 5-phosphate <=> 5-Phospho-alpha-D-ribose 1-diphosphate. ATP + D-Ribose 5-phosphate <=> AMP + 5-Phospho-alpha-D-ribose 1-diphosphate (R01049, EC 2.7.6.1). Catalysed by ribose-phosphate pyrophosphokinase: M0M57_08065.
* 2-Oxoglutarate <=> L-Glutamate. L-Glutamate + NADP+ + H2O <=> 2-Oxoglutarate + Ammonia + NADPH + H+ (R00248, EC 1.4.1.3). Catalysed by glutamate dehydrogenase (NAD(P)+): M0M57_04605.
* Pyruvate => Acetyl-CoA. Pyruvate + CoA + NAD+ <=> Acetyl-CoA + CO2 + NADH + H+ (R00209, EC 1.2.1.104). Catalysed by pyruvate dehydrogenase E1 component subunit alpha: pdhA (M0M57_03150); pyruvate dehydrogenase E1 component subunit beta: M0M57_09330; dihydrolipoyl dehydrogenase: lpdA; pyruvate dehydrogenase E2 component (dihydrolipoyllysine-residue acetyltransferase): M0M57_03155.
* (S)-3-Hydroxybutanoyl-CoA <=> Acetoacetyl-CoA. (S)-3-Hydroxybutanoyl-CoA + NADP+ <=> Acetoacetyl-CoA + NADPH + H+ (R01976, EC 1.1.1.157). Catalysed by 3-hydroxybutyryl-CoA dehydrogenase: M0M57_00615, M0M57_02630.
* 2-Oxoglutarate => Succinyl-CoA. 2-Oxoglutarate + CoA + NAD+ <=> Succinyl-CoA + CO2 + NADH + H+ (R08549, EC 1.2.1.105). Catalysed by 2-oxoglutarate dehydrogenase E1 component: M0M57_08245; dihydrolipoyl dehydrogenase: lpdA; 2-oxoglutarate dehydrogenase E2 component (dihydrolipoamide succinyltransferase): M0M57_01695, M0M57_02600, odhB.
* alpha-D-Glucose 6-phosphate <=> beta-D-Fructose 6-phosphate (R02740, EC 5.3.1.9). Catalysed by glucose-6-phosphate isomerase: pgi.
* L-Serine => Ammonia + Pyruvate. L-Serine <=> Pyruvate + Ammonia (R00220, EC 4.3.1.17). Catalysed by L-serine dehydratase: M0M57_00875.

## Modules complete in this genome
* Citrate cycle, first carbon oxidation, oxaloacetate => 2-oxoglutarate (M00010)
* Glycolysis, core module involving three-carbon compounds (M00002)
* PRPP biosynthesis, ribose-5P => PRPP (M00005)
* Pentose phosphate pathway, non-oxidative phase, fructose-6P => ribose-5P (M00007)
* Glycine cleavage system (M00621)
* Pyruvate oxidation, pyruvate => acetyl-CoA (M00307)
